Path2Models BMID000000140679: Peptidoglycan biosynthesis
Organism: Streptococcus parasanguinis (strain ATCC 15912 / DSM 6778 / CIP 104372 / LMG 14537)
17 reactions and 26 genes.
The model assigns no subsystems; reactions are grouped by the KEGG pathway of their KEGG reaction, so a group may be only a fragment of its pathway. Arrows are two-way because the pipeline did not curate directions.

- H(+) + UDP-N-acetylmuramoyl-L-alanyl-D-glutamyl-6-carboxy-L-lysyl-D-alanyl-D-alanine + ADP + phosphate <-> UDP-N-acetylmuramoyl-L-alanyl-D-gamma-glutamyl-meso-2,6-diaminoheptanedioate(4-) + ATP + D-alanyl-D-alanine in the intracellular. UDP-N-acetylmuramoyl-L-alanyl-D-glutamyl-meso-2,6-diaminoheptanedioate:D-alanyl-D-alanine ligase(ADP-forming) (EC 6.3.2.10, 6.3.2.15), encoded by HMPREF0833_RS00835 or MetaCyc_GI5E_173_MONOMER.
- H(+) + D-alanyl-D-alanine + ADP + phosphate <-> 2 D-alanine zwitterion + ATP in the intracellular. D-alanine:D-alanine ligase (ADP-forming) (EC 6.3.2.4), encoded by HMPREF0833_RS00830 or MetaCyc_GI5E_172_MONOMER.
- H(+) + ADP + UDP-N-acetyl-alpha-D-muramoyl-L-alanyl-gamma-D-glutamyl-L-lysyl-D-alanyl-D-alanine + phosphate <-> ATP + D-alanyl-D-alanine + UDP-N-acetylmuramoyl-L-alanyl-D-gamma-glutamyl-L-lysine(3-) in the intracellular. UDP-N-acetylmuramoyl-L-alanyl-D-glutamyl-L-lysine:alanyl-D-alanine ligase (ADP-forming) (EC 6.3.2.10), encoded by HMPREF0833_RS00835.
- H(+) + ADP + UDP-N-acetylmuramoyl-L-alanyl-D-gamma-glutamyl-L-lysine(3-) + phosphate <-> ATP + L-lysinium(1+) + UDP-N-acetylmuramoyl-L-alanyl-D-glutamate(4-) in the intracellular. UDP-N-acetylmuramoyl-L-alanyl-D-glutamate:L-lysine gamma-ligase (ADP-forming) (EC 6.3.2.7), encoded by HMPREF0833_RS04805 or MetaCyc_GI5E_996_MONOMER.
- H(+) + UDP-N-acetylmuramoyl-L-alanyl-D-gamma-glutamyl-meso-2,6-diaminoheptanedioate(4-) + ADP + phosphate <-> ATP + meso-2,6-diaminopimelic acid dizwitterion + UDP-N-acetylmuramoyl-L-alanyl-D-glutamate(4-) in the intracellular. UDP-N-acetylmuramoyl-L-alanyl-D-glutamate:(L)-meso-2,6-diaminoheptanedioate gamma-ligase (ADP-forming) (EC 6.3.2.13), encoded by murT or MetaCyc_GI5E_996_MONOMER.
- H(+) + ADP + phosphate + UDP-N-acetylmuramoyl-L-alanyl-D-glutamate(4-) <-> UDP-N-acetylmuramoyl-L-alaninate(3-) + ATP + D-glutamate in the intracellular. UDP-N-acetylmuramoyl-L-alanine:D-glutamate ligase(ADP-forming) (EC 6.3.2.9), encoded by murD or MetaCyc_GI5E_72_MONOMER or MetaCyc_GI5E_790_MONOMER.
- H(+) + UDP-N-acetylmuramoyl-L-alaninate(3-) + ADP + phosphate <-> ATP + L-alanine zwitterion + UDP-N-acetyl-alpha-D-muramate in the intracellular. UDP-N-acetylmuramate:L-alanine ligase (ADP-forming) (EC 6.3.2.8), encoded by murC or MetaCyc_GI5E_1067_MONOMER.
- H(+) + NADH(2-) + UDP-N-acetyl-3-O-(1-carboxylatovinyl)-alpha-D-glucosamine <-> UDP-N-acetyl-alpha-D-muramate + NAD(+) in the intracellular. UDP-N-acetylmuramate:NADP+ oxidoreductase (EC 1.1.1.158), encoded by murB.
- H(+) + UDP-N-acetyl-3-O-(1-carboxylatovinyl)-alpha-D-glucosamine + NADPH <-> NADP(+) + UDP-N-acetyl-alpha-D-muramate in the intracellular. UDP-N-acetylmuramate:NADP+ oxidoreductase (EC 1.1.1.158), encoded by murB or MetaCyc_GI5E_736_MONOMER.
- H2O + Undecaprenyl diphosphate <-> H(+) + ditrans,octacis-undecaprenyl phosphate + phosphate in the intracellular. undecaprenyl-diphosphate phosphohydrolase (EC 3.6.1.27), encoded by HMPREF0833_RS09635 or MetaCyc_GI5E_1999_MONOMER.
- undecaprenyldiphosphonato-N-acetylmuramoyl-L-alanyl-D-gamma-glutamyl-L-lysyl-D-alanyl-D-alanine + UMP(2-) <-> UDP-N-acetyl-alpha-D-muramoyl-L-alanyl-gamma-D-glutamyl-L-lysyl-D-alanyl-D-alanine + ditrans,octacis-undecaprenyl phosphate in the intracellular. UDPMurAc(oyl-L-Ala-D-gamma-Glu-L-Lys-D-Ala-D-Ala):undecaprenyl-phosphate phospho-N-acetylmuramoyl-pentapeptide-transferase (EC 2.7.8.13), encoded by mraY.
- UDP-N-acetylmuramoyl-L-alanyl-D-glutamyl-6-carboxy-L-lysyl-D-alanyl-D-alanine + ditrans,octacis-undecaprenyl phosphate <-> N-acetylmuramoyl-L-alanyl-D-glutamyl-meso-2,6-diaminopimelyl-D-alanyl-D-alanine-diphosphoundecaprenol + UMP(2-) in the intracellular. UDP-N-acetylmuramoyl-L-alanyl-gamma-D-glutamyl-meso-2,6-diaminopimeloyl-D-alanyl-D-alanine:undecaprenyl-phosphate phospho-N-acetylmuramoyl-pentapeptide-transferase (EC 2.7.8.13), encoded by mraY or MetaCyc_GI5E_2071_MONOMER.
- H(+) + N-acetylmuramoyl-L-alanyl-D-glutamyl-meso-2,6-diaminopimelyl-D-alanyl-D-alanine-diphosphoundecaprenyl-N-acetylglucosamine + UDP <-> N-acetylmuramoyl-L-alanyl-D-glutamyl-meso-2,6-diaminopimelyl-D-alanyl-D-alanine-diphosphoundecaprenol + UDP-N-acetyl-alpha-D-glucosamine(2-) in the intracellular. UDP-N-acetyl-D-glucosamine:undecaprenyl-diphospho-N-acetylmuramoyl-L-alanyl-gamma-D-glutamyl-meso-2,6-diaminopimeloyl-D-alanyl-D-alanine 4-beta-N-acetylglucosaminlytransferase (EC 2.4.1.227), encoded by HMPREF0833_RS00350 or MetaCyc_GI5E_73_MONOMER.
- UDP-N-acetyl-alpha-D-glucosamine(2-) + phosphoenolpyruvate <-> UDP-N-acetyl-3-O-(1-carboxylatovinyl)-alpha-D-glucosamine + phosphate in the intracellular. Phosphoenolpyruvate:UDP-N-acetyl-D-glucosamine 1-carboxyvinyl-transferase (EC 2.5.1.7), encoded by murA or HMPREF0833_RS01595 or MetaCyc_GI5E_232_MONOMER or MetaCyc_GI5E_328_MONOMER.
- H(+) + undecaprenyldiphosphonato-N-acetyl-(N-acetylglucosaminyl)muramoyl-L-alanyl-gamma-D-glutamyl-L-lysyl-D-alanyl-D-alanine + UDP <-> undecaprenyldiphosphonato-N-acetylmuramoyl-L-alanyl-D-gamma-glutamyl-L-lysyl-D-alanyl-D-alanine + UDP-N-acetyl-alpha-D-glucosamine(2-) in the intracellular. UDP-N-acetyl-D-glucosamine:N-acetyl-alpha-D-muramyl(oyl-L-Ala-gamma-D-Glu-L-Lys-D-Ala-D-Ala)-diphosphoundecaprenol 4-beta-N-acetylglucosaminlytransferase (EC 2.4.1.227), encoded by HMPREF0833_RS00350 or MetaCyc_GI5E_73_MONOMER.
- Undecaprenyl-diphospho-N-acetylmuramoyl-(N-acetylglucosamine)-L-alanyl-gamma-D-glutamyl-L-lysyl-(L-alanyl-L-alanyl)-D-alanyl-D-alanine + tRNA(Ala) <-> Undecaprenyl-diphospho-N-acetylmuramoyl-(N-acetylglucosamine)-L-alanyl-gamma-D-glutamyl-L-lysyl-(L-alanyl)-D-alanyl-D-alanine + Ala-tRNA(Ala) in the intracellular. L-alanyl-tRNA:undecaprenyl-diphospho-N-acetylmuramoyl-(N-acetylglucosamine)-L-alanyl-gamma-D-glutamyl-L-lysyl-(L-alanyl)-D-alanyl-D-alanine alanyltransferase (EC 2.3.2.-), encoded by HMPREF0833_RS04250.
- undecaprenyldiphosphonato-N-acetyl-(N-acetylglucosaminyl)muramoyl-L-alanyl-gamma-D-glutamyl-L-lysyl-D-alanyl-D-alanine + Ala-tRNA(Ala) <-> Undecaprenyl-diphospho-N-acetylmuramoyl-(N-acetylglucosamine)-L-alanyl-gamma-D-glutamyl-L-lysyl-(L-alanyl)-D-alanyl-D-alanine + tRNA(Ala) in the intracellular. L-alanyl-tRNA:undecaprenyl-diphospho-N-acetylmuramoyl-(N-acetylglucosamine)-L-alanyl-gamma-D-glutamyl-L-lysyl-D-alanyl-D-alanine N6-alanyltransferase (EC 2.3.2.10), encoded by HMPREF0833_RS04245.